De Novo Triacylglycerol Biosynthesis TG(19:0/a-21:0/21:0) (SMP0159625, PW161294)

Organism: Bos taurus
Category: Metabolite Pathway / Metabolic
Propagated by homology from SMP0033456

Description
A triglyceride (TG, triacylglycerol, TAG, or triacylglyceride) is an ester derived from glycerol and three fatty acids. Triglycerides are the main constituents of body fat in humans and other animals, as well as vegetable fat. They are also present in the blood to enable the bidirectional transference of adipose fat and blood glucose from the liver, and are a major component of human skin oils. (Wikipedia) De novo biosynthesis of triglycerides is also known as the phosphatidic acid pathway, and it is mainly associated with the liver and adipose tissue. All membrane-localized enzymes are coloured dark green in the image. First, dihydroxyacetone phosphate (or glycerone phosphate) from glycolysis is used by the cytosolic enzyme glycerol-3-phosphate dehydrogenase [NAD(+)] to synthesize sn-glycerol 3-phosphate. Second, the mitochondrial outer membrane enzyme glycerol-3-phosphate acyltransferase esterifies an acyl-group to the sn-1 position of sn-glycerol 3-phosphate to form 1-acyl-sn-glycerol 3-phosphate (lysophosphatidic acid or LPA). The next three steps are localized to the endoplasmic reticulum membrane. The enzyme 1-acyl-sn-glycerol-3-phosphate acyltransferase converts LPA into phosphatidic acid (1,2-diacyl-sn-glycerol 3-phosphate) by esterifying an acyl-group to the sn-2 position of the glycerol backbone. Next, magnesium-dependent phosphatidate phosphatase catalyzes the conversion of phosphatidic acid into diacylglycerol. Last, the enzyme diacylglycerol O-acyltransferase synthesizes triacylglycerol from diacylglycerol and a fatty acyl-CoA.

Proteins
Glycerol-3-phosphate dehydrogenase [NAD(+)], cytoplasmic (GPD1, Q5EA88)

Metabolites
Anteisoheneicosanoyl-CoA; Coenzyme A; DG(19:0/a-21:0/0:0); Dihydroxyacetone phosphate; Glycerol 3-phosphate; Heneicosanoyl-CoA; Hydrogen Ion; LysoPA(19:0/0:0); NAD; NADH; Nonadecanoyl-CoA; PA(19:0/a-21:0); Phosphate; TG(19:0/a-21:0/21:0); Water

Reactions among these elements
1. Dihydroxyacetone phosphate + NADH => Glycerol 3-phosphate + NAD; catalyst: Glycerol-3-phosphate dehydrogenase [NAD(+)], cytoplasmic (GPD1)
2. Nonadecanoyl-CoA + Glycerol 3-phosphate => Coenzyme A + LysoPA(19:0/0:0); catalyst: Glycerol-3-phosphate acyltransferase (GNPAT), glycerol-3-phosphate acyltransferase
3. LysoPA(19:0/0:0) + Anteisoheneicosanoyl-CoA => Coenzyme A + PA(19:0/a-21:0); catalyst: 1-Acyl-sn-glycerol-3-phosphate acyltransferase (AGPAT1)
4. PA(19:0/a-21:0) + Water => DG(19:0/a-21:0/0:0) + Phosphate; catalyst: Phosphatidate phosphatase
5. DG(19:0/a-21:0/0:0) + Heneicosanoyl-CoA => TG(19:0/a-21:0/21:0) + Coenzyme A; catalyst: Diacylglycerol O-acyltransferase

References
PMID 16305752, PMID 16276094, PMID 11860120, PMID 19393038, PMID 11827942, PMID 12077321